# Cardiolipin Biosynthesis CL(11:0/i-17:0/19:0/a-25:0) (SMP0615240)

Organism: Rattus norvegicus
Category: Metabolite Pathway / Metabolic
Propagated by homology from SMP0188438

## Description
Cardiolipin (CL) is an important component of the inner mitochondrial membrane where it constitutes about 20% of the total lipid composition. It is essential for the optimal function of numerous enzymes that are involved in mitochondrial energy metabolism (Wikipedia). Cardiolipin biosynthesis occurs mainly in the mitochondria, but there also exists an alternative synthesis route for CDP-diacylglycerol that takes place in the endoplasmic reticulum. This second route may supplement this pathway. All membrane-localized enzymes are coloured dark green in the image. First, dihydroxyacetone phosphate (or glycerone phosphate) from glycolysis is used by the cytosolic enzyme glycerol-3-phosphate dehydrogenase [NAD(+)] to synthesize sn-glycerol 3-phosphate. Second, the mitochondrial outer membrane enzyme glycerol-3-phosphate acyltransferase esterifies an acyl-group to the sn-1 position of sn-glycerol 3-phosphate to form 1-acyl-sn-glycerol 3-phosphate (lysophosphatidic acid or LPA). Third, the enzyme 1-acyl-sn-glycerol-3-phosphate acyltransferase converts LPA into phosphatidic acid (PA or 1,2-diacyl-sn-glycerol 3-phosphate) by esterifying an acyl-group to the sn-2 position of the glycerol backbone. PA is then transferred to the inner mitochondrial membrane to continue cardiolipin synthesis. Fourth, magnesium-dependent phosphatidate cytidylyltransferase catalyzes the conversion of PA into CDP-diacylglycerol. Fifth, CDP-diacylglycerol--glycerol-3-phosphate 3-phosphatidyltransferase synthesizes phosphatidylglycerophosphate (PGP). Sixth, phosphatidylglycerophosphatase and protein-tyrosine phosphatase dephosphorylates PGP to form phosphatidylglycerol (PG). Last, cardiolipin synthase catalyzes the synthesis of cardiolipin by transferring a phosphatidyl group from a second CDP-diacylglycerol to PG. It requires a divalent metal cation cofactor.

## References
PMID 15057822, PMID 22673903, PMID 15489334, PMID 15632090